One subsystem of P3_C8 (Mvgnu/glyclact), a genome-scale metabolic model of an organism or community that the file does not name: 101 reactions and 13 genes.
The model file names no subsystems; reactions are grouped by the subsystem or pathway that their identifiers have in BiGG, VMH, KEGG or MetaCyc, so a group may be only a fragment of its pathway.

- 2-Acyl-sn-glycero-3-phosphoethanolamine (n-C12:0) + ATP + Dodecanoate (n-C12:0) → AMP + Phosphatidylethanolamine (didodecanoyl, n-C12:0) + Diphosphate in the cytosol. 2-acyl-glycerophospho-ethanolamine acyltransferase (n-C12:0), encoded by BCBOFKEN_02403.
- 2-Acyl-sn-glycero-3-phosphoethanolamine (n-C14:0) + ATP + Tetradecanoate (n-C14:0) → AMP + Phosphatidylethanolamine (ditetradecanoyl, n-C14:0) + Diphosphate in the cytosol. 2-acyl-glycerophospho-ethanolamine acyltransferase (n-C14:0), encoded by BCBOFKEN_02403.
- 2-Acyl-sn-glycero-3-phosphoethanolamine (n-C16:0) + ATP + Hexadecanoate (n-C16:0) → AMP + Phosphatidylethanolamine (dihexadecanoyl, n-C16:0) + Diphosphate in the cytosol. 2-acyl-glycerophospho-ethanolamine acyltransferase (n-C16:0) (EC 2.3.1.40), encoded by BCBOFKEN_02403.
- 2-Acyl-sn-glycero-3-phosphoethanolamine (n-C18:0) + ATP + Octadecanoate (n-C18:0) → AMP + Phosphatidylethanolamine (dioctadecanoyl, n-C18:0) + Diphosphate in the cytosol. 2-acyl-glycerophospho-ethanolamine acyltransferase (n-C18:0) (EC 2.3.1.40), encoded by BCBOFKEN_02403.
- 2-Acyl-sn-glycero-3-phosphoethanolamine (n-C18:1) + ATP + Octadecenoate (n-C18:1) → AMP + Phosphatidylethanolamine (dioctadec-11-enoyl, n-C18:1) + Diphosphate in the cytosol. 2-acyl-glycerophospho-ethanolamine acyltransferase (n-C18:1), encoded by BCBOFKEN_02403.
- 2-Acyl-sn-glycero-3-phosphoglycerol (n-C12:0) + ATP + Dodecanoate (n-C12:0) → AMP + Phosphatidylglycerol (didodecanoyl, n-C12:0) + Diphosphate in the cytosol. 2-acyl-glycerophospho-glycerol acyltransferase (n-C12:0), encoded by BCBOFKEN_02403.
- 2-Acyl-sn-glycero-3-phosphoglycerol (n-C14:0) + ATP + Tetradecanoate (n-C14:0) → AMP + Phosphatidylglycerol (ditetradecanoyl, n-C14:0) + Diphosphate in the cytosol. 2-acyl-glycerophospho-glycerol acyltransferase (n-C14:0), encoded by BCBOFKEN_02403.
- 2-Acyl-sn-glycero-3-phosphoglycerol (n-C16:0) + ATP + Hexadecanoate (n-C16:0) → AMP + Phosphatidylglycerol (dihexadecanoyl, n-C16:0) + Diphosphate in the cytosol. 2-acyl-glycerophospho-glycerol acyltransferase (n-C16:0), encoded by BCBOFKEN_02403.
- 2 Phosphatidylglycerol (dihexadecanoyl, n-C16:0) ⇌ Cardiolipin (tetrahexadecanoyl, n-C16:0) + Glycerol in the cytosol. Cardiolipin synthase (n-C16:0), no gene assigned.
- CDP-1,2-dihexadecanoylglycerol + Phosphatidylglycerol (dihexadecanoyl, n-C16:0) ⇌ Cardiolipin (tetrahexadecanoyl, n-C16:0) + CMP + H+ in the cytosol. CLS, no gene assigned.
- 2-Acyl-sn-glycero-3-phosphoglycerol (n-C18:0) + ATP + Octadecanoate (n-C18:0) → AMP + Phosphatidylglycerol (dioctadecanoyl, n-C18:0) + Diphosphate in the cytosol. 2-acyl-glycerophospho-glycerol acyltransferase (n-C18:0), encoded by BCBOFKEN_02403.
- 2-Acyl-sn-glycero-3-phosphoglycerol (n-C18:1) + ATP + Octadecenoate (n-C18:1) → AMP + Phosphatidylglycerol (dioctadec-11-enoyl, n-C18:1) + Diphosphate in the cytosol. 2-acyl-glycerophospho-glycerol acyltransferase (n-C18:1), encoded by BCBOFKEN_02403.
- Dodecanoyl-ACP (n-C12:0ACP) + H+ + Phosphate → Acyl carrier protein + Dodecanoly-phosphate (n-C12:0) in the cytosol. Acyl-(acyl carrier protein):phosphate acyltransferase (C12:0), encoded by BCBOFKEN_00534.
- Dodecanoly-phosphate (n-C12:0) + Glycerol 3-phosphate → 1-dodecanoyl-sn-glycerol 3-phosphate + H+ + Phosphate in the cytosol. Acyl-phosphate:glycerol-3-phosphate acyltransferase (C12:0), encoded by BCBOFKEN_02108.
- 1-dodecanoyl-sn-glycerol 3-phosphate + Dodecanoyl-ACP (n-C12:0ACP) → Acyl carrier protein + 1,2-didodecanoyl-sn-glycerol 3-phosphate in the cytosol. 1-tetradecanoyl-sn-glycerol 3-phosphate O-acyltransferase (n-C12:0) (EC 2.3.1.51), encoded by BCBOFKEN_02303.
- CTP + H+ + 1,2-didodecanoyl-sn-glycerol 3-phosphate → CDP-1,2-didodecanoylglycerol + Diphosphate in the cytosol. CDP-diacylglycerol synthetase (n-C12:0) (EC 2.7.7.41), encoded by BCBOFKEN_04022.
- CDP-1,2-didodecanoylglycerol + Glycerol 3-phosphate → CMP + H+ + Phosphatidylglycerophosphate (didodecanoyl, n-C12:0) in the cytosol. Phosphatidylglycerol synthase (n-C12:0) (EC 2.7.8.5), no gene assigned.
- H+ + Phosphate + Cis-tetradec-7-enoyl-[acyl-carrier protein] (n-C14:1) → Acyl carrier protein + Tetradecanoyl-phosphate (n-C14:1) in the cytosol. Acyl-(acyl carrier protein):phosphate acyltransferase (C14:1), encoded by BCBOFKEN_00534.
- Glycerol 3-phosphate + Tetradecanoyl-phosphate (n-C14:1) → 1-tetradec-7-enoyl-sn-glycerol 3-phosphate + H+ + Phosphate in the cytosol. Acyl-phosphate:glycerol-3-phosphate acyltransferase (C14:1), encoded by BCBOFKEN_02108.
- 1-tetradec-7-enoyl-sn-glycerol 3-phosphate + Cis-tetradec-7-enoyl-[acyl-carrier protein] (n-C14:1) → Acyl carrier protein + 1,2-ditetradec-7-enoyl-sn-glycerol 3-phosphate in the cytosol. 1-tetradec-7-enoyl-sn-glycerol 3-phosphate O-acyltransferase (n-C14:1) (EC 2.3.1.51), no gene assigned.
- CTP + H+ + 1,2-ditetradec-7-enoyl-sn-glycerol 3-phosphate → CDP-1,2-ditetradec-7-enoylglycerol + Diphosphate in the cytosol. CDP-diacylglycerol synthetase (n-C14:1) (EC 2.7.7.41), no gene assigned.
- CDP-1,2-ditetradec-7-enoylglycerol + Glycerol 3-phosphate → CMP + H+ + Phosphatidylglycerophosphate (ditetradec-7-enoyl, n-C14:1) in the cytosol. Phosphatidylglycerol synthase (n-C14:1), no gene assigned.
- H+ + Cis-hexadec-9-enoyl-[acyl-carrier protein] (n-C16:1) + Phosphate → Acyl carrier protein + Hexadecanoyl-phosphate (n-C16:1) in the cytosol. Acyl-(acyl carrier protein):phosphate acyltransferase (C16:1), encoded by BCBOFKEN_00534.
- Glycerol 3-phosphate + Hexadecanoyl-phosphate (n-C16:1) → 1-hexadec-9-enoyl-sn-glycerol 3-phosphate + H+ + Phosphate in the cytosol. Acyl-phosphate:glycerol-3-phosphate acyltransferase (C16:1), encoded by BCBOFKEN_02108.
- 1-hexadec-9-enoyl-sn-glycerol 3-phosphate + Cis-hexadec-9-enoyl-[acyl-carrier protein] (n-C16:1) → Acyl carrier protein + 1,2-dihexadec-9-enoyl-sn-glycerol 3-phosphate in the cytosol. 1-hexadec-7-enoyl-sn-glycerol 3-phosphate O-acyltransferase (n-C16:1) (EC 2.3.1.51), encoded by BCBOFKEN_02303.
- CTP + H+ + 1,2-dihexadec-9-enoyl-sn-glycerol 3-phosphate → CDP-1,2-dihexadec-9-enoylglycerol + Diphosphate in the cytosol. CDP-diacylglycerol synthetase (n-C16:1) (EC 2.7.7.41), encoded by BCBOFKEN_04022.
- CDP-1,2-dihexadec-9-enoylglycerol + Glycerol 3-phosphate → CMP + H+ + Phosphatidylglycerophosphate (dihexadec-9-enoyl, n-C16:1) in the cytosol. Phosphatidylglycerol synthase (n-C16:1) (EC 2.7.8.5), no gene assigned.
- 1,2-Diacyl-sn-glycerol (didodecanoyl, n-C12:0) + ATP → ADP + H+ + 1,2-didodecanoyl-sn-glycerol 3-phosphate in the cytosol. Diacylglycerol kinase (n-C12:0), encoded by BCBOFKEN_00070.
- 1,2-Diacyl-sn-glycerol (ditetradecanoyl, n-C14:0) + ATP → ADP + H+ + 1,2-ditetradecanoyl-sn-glycerol 3-phosphate in the cytosol. Diacylglycerol kinase (n-C14:0), encoded by BCBOFKEN_00070.
- CTP + H+ + 1,2-ditetradecanoyl-sn-glycerol 3-phosphate → CDP-1,2-ditetradecanoylglycerol + Diphosphate in the cytosol. CDP-diacylglycerol synthetase (n-C14:0) (EC 2.7.7.41), encoded by BCBOFKEN_04022.
- CDP-1,2-ditetradecanoylglycerol + Glycerol 3-phosphate → CMP + H+ + Phosphatidylglycerophosphate (ditetradecanoyl, n-C14:0) in the cytosol. Phosphatidylglycerol synthase (n-C14:0), no gene assigned.
- 1,2-Diacyl-sn-glycerol (dihexadecanoyl, n-C16:0) + ATP → ADP + H+ + 1,2-dihexadecanoyl-sn-glycerol 3-phosphate in the cytosol. Diacylglycerol kinase (n-C16:0) (EC 2.7.1.107), encoded by BCBOFKEN_00070.
- CTP + H+ + 1,2-dihexadecanoyl-sn-glycerol 3-phosphate → CDP-1,2-dihexadecanoylglycerol + Diphosphate in the cytosol. CDP-diacylglycerol synthetase (n-C16:0) (EC 2.7.7.41), encoded by BCBOFKEN_04022.
- CDP-1,2-dihexadecanoylglycerol + Myo-Inositol → CMP + H+ + Phosphatidyl 1D myo inositol in the cytosol. CDPPT160, no gene assigned.
- CDP-1,2-dihexadecanoylglycerol + Glycerol 3-phosphate → CMP + H+ + Phosphatidylglycerophosphate (dihexadecanoyl, n-C16:0) in the cytosol. Phosphatidylglycerol synthase (n-C16:0) (EC 2.7.8.5), no gene assigned.
- H2O + Phosphatidylglycerophosphate (dihexadecanoyl, n-C16:0) → Phosphatidylglycerol (dihexadecanoyl, n-C16:0) + Phosphate in the cytosol. Phosphatidylglycerol phosphate phosphatase (n-C16:0) (EC 3.1.3.27), encoded by BCBOFKEN_05449.
- 1,2-Diacyl-sn-glycerol (dihexadec-9-enoyl, n-C16:1) + ATP → ADP + H+ + 1,2-dihexadec-9-enoyl-sn-glycerol 3-phosphate in the cytosol. Diacylglycerol kinase (n-C16:1), encoded by BCBOFKEN_00070.
- 1,2-Diacyl-sn-glycerol (dioctadecanoyl, n-C18:0) + ATP → ADP + H+ + 1,2-dioctadecanoyl-sn-glycerol 3-phosphate in the cytosol. Diacylglycerol kinase (n-C18:0), encoded by BCBOFKEN_00070.
- CTP + H+ + 1,2-dioctadecanoyl-sn-glycerol 3-phosphate → CDP-1,2-dioctadecanoylglycerol + Diphosphate in the cytosol. CDP-diacylglycerol synthetase (n-C18:0) (EC 2.7.7.41), encoded by BCBOFKEN_04022.
- CDP-1,2-dioctadecanoylglycerol + Glycerol 3-phosphate → CMP + H+ + Phosphatidylglycerophosphate (dioctadecanoyl, n-C18:0) in the cytosol. Phosphatidylglycerol synthase (n-C18:0) (EC 2.7.8.5), no gene assigned.
- 1,2-Diacyl-sn-glycerol (dioctadec-11-enoyl, n-C18:1) + ATP → ADP + H+ + 1,2-dioctadec-11-enoyl-sn-glycerol 3-phosphate in the cytosol. Diacylglycerol kinase (n-C18:1), encoded by BCBOFKEN_00070.
- CTP + H+ + 1,2-dioctadec-11-enoyl-sn-glycerol 3-phosphate → CDP-1,2-dioctadec-11-enoylglycerol + Diphosphate in the cytosol. CDP-diacylglycerol synthetase (n-C18:1) (EC 2.7.7.41), encoded by BCBOFKEN_04022.
- CDP-1,2-dioctadec-11-enoylglycerol + Glycerol 3-phosphate → CMP + H+ + Phosphatidylglycerophosphate (dioctadec-11-enoyl, n-C18:1) in the cytosol. Phosphatidylglycerol synthase (n-C18:1) (EC 2.7.8.5), no gene assigned.
- Sn-Glycero-3-phosphocholine + H2O → Choline + Glycerol 3-phosphate + H+ in the cytosol. Glycerophosphodiester phosphodiesterase (Glycerophosphocholine) (EC 3.1.4.2, 3.1.4.46), encoded by BCBOFKEN_01825 or BCBOFKEN_03172.
- Dodecanoyl-ACP (n-C12:0ACP) + Glycerol 3-phosphate → 1-dodecanoyl-sn-glycerol 3-phosphate + Acyl carrier protein in the cytosol. Glycerol-3-phosphate acyltransferase (C12:0) (EC 2.3.1.15), encoded by BCBOFKEN_00534.
- Glycerol 3-phosphate + Cis-tetradec-7-enoyl-[acyl-carrier protein] (n-C14:1) → 1-tetradec-7-enoyl-sn-glycerol 3-phosphate + Acyl carrier protein in the cytosol. Glycerol-3-phosphate acyltransferase (C14:1) (EC 2.3.1.15), encoded by BCBOFKEN_00534.
- Glycerol 3-phosphate + Cis-hexadec-9-enoyl-[acyl-carrier protein] (n-C16:1) → 1-hexadec-9-enoyl-sn-glycerol 3-phosphate + Acyl carrier protein in the cytosol. Glycerol-3-phosphate acyltransferase (C16:1) (EC 2.3.1.15), encoded by BCBOFKEN_00534.
- Dihydroxyacetone phosphate + H+ + NADH ⇌ Glycerol 3-phosphate + NAD+ in the cytosol. Glycerol 3 phosphate dehydrogenase  NAD (EC 1.1.1.8, 1.1.1.94), encoded by BCBOFKEN_01235.
- Glycerol 3-phosphate + Menaquinone 7 → Dihydroxyacetone phosphate + Menaquinol 7 in the cytosol. Glycerol 3 phosphate dehydrogenase  menaquinone 7, encoded by BCBOFKEN_03794.
- Sn-Glycero-3-phosphoethanolamine + H2O → Ethanolamine + Glycerol 3-phosphate + H+ in the cytosol. Glycerophosphodiester phosphodiesterase (Glycerophosphoethanolamine) (EC 3.1.4.2, 3.1.4.46), encoded by BCBOFKEN_01825 or BCBOFKEN_03172.
- Glycerophosphoserine + H2O → Glycerol 3-phosphate + H+ + L-Serine in the cytosol. Glycerophosphodiester phosphodiesterase (Glycerophosphoserine) (EC 3.1.4.46), encoded by BCBOFKEN_03172.
- Sn-Glycero-3-phospho-1-inositol + H2O → Glycerol 3-phosphate + H+ + Myo-Inositol in the cytosol. Glycerophosphodiester phosphodiesterase (Glycerophosphoinositol) (EC 3.1.4.44), encoded by BCBOFKEN_02810 or BCBOFKEN_03172 or BCBOFKEN_03427.
- 2-tetradec-7-enoyl-sn-glycerol 3-phosphate + H2O → Glycerol 3-phosphate + 2 H+ + Tetradecenoate (n-C14:1) in the cytosol. Lysophospholipase L2 (2-acylglycerophosphotidate, n-C14:1) (EC 3.1.1.5), no gene assigned.
- 2-Acyl-sn-glycero-3-phosphoethanolamine (n-C14:1) + ATP + Tetradecenoate (n-C14:1) → AMP + Phosphatidylethanolamine (ditetradec-7-enoyl, n-C14:1) + Diphosphate in the cytosol. 2-acyl-glycerophospho-ethanolamine acyltransferase (n-C14:1), encoded by BCBOFKEN_02403.
- 2-Acyl-sn-glycero-3-phosphoglycerol (n-C14:1) + ATP + Tetradecenoate (n-C14:1) → AMP + Phosphatidylglycerol (ditetradec-7-enoyl, n-C14:1) + Diphosphate in the cytosol. 2-acyl-glycerophospho-glycerol acyltransferase (n-C14:1), encoded by BCBOFKEN_02403.
- 2-hexadec-9-enoyl-sn-glycerol 3-phosphate + H2O → Glycerol 3-phosphate + 2 H+ + Hexadecenoate (n-C16:1) in the cytosol. Lysophospholipase L2 (2-acylglycerophosphotidate, n-C16:1), no gene assigned.
- 2-Acyl-sn-glycero-3-phosphoethanolamine (n-C16:1) + ATP + Hexadecenoate (n-C16:1) → AMP + Phosphatidylethanolamine (dihexadec-9enoyl, n-C16:1) + Diphosphate in the cytosol. 2-acyl-glycerophospho-ethanolamine acyltransferase (n-C16:1), encoded by BCBOFKEN_02403.
- 2-Acyl-sn-glycero-3-phosphoglycerol (n-C16:1) + ATP + Hexadecenoate (n-C16:1) → AMP + Phosphatidylglycerol (dihexadec-9-enoyl, n-C16:1) + Diphosphate in the cytosol. 2-acyl-glycerophospho-glycerol acyltransferase (n-C16:1), encoded by BCBOFKEN_02403.
- 2-Acyl-sn-glycero-3-phosphoglycerol (n-C16:1) + H2O → Glycerophosphoglycerol + H+ + Hexadecenoate (n-C16:1) in the cytosol. Lysophospholipase L2 (2-acylglycerophosphoglycerol, n-C16:1), no gene assigned.
- Glycerophosphoglycerol + H2O → Glycerol 3-phosphate + Glycerol + H+ in the cytosol. Glycerophosphodiester phosphodiesterase (Glycerophosphoglycerol) (EC 3.1.4.46), encoded by BCBOFKEN_01825 or BCBOFKEN_03172.
- H2O + 1,2-didodecanoyl-sn-glycerol 3-phosphate → 1,2-Diacyl-sn-glycerol (didodecanoyl, n-C12:0) + Phosphate in the periplasm. Phosphatidate phosphatase (periplasmic, n-C12:0), no gene assigned.
- H2O + 1,2-dihexadecanoyl-sn-glycerol 3-phosphate → 1,2-Diacyl-sn-glycerol (dihexadecanoyl, n-C16:0) + Phosphate in the periplasm. Phosphatidate phosphatase (periplasmic, n-C16:0) (EC 3.1.3.4), no gene assigned.
- H2O + 1,2-dihexadec-9-enoyl-sn-glycerol 3-phosphate → 1,2-Diacyl-sn-glycerol (dihexadec-9-enoyl, n-C16:1) + Phosphate in the periplasm. Phosphatidate phosphatase (periplasmic, n-C16:1), no gene assigned.
- H2O + Phosphatidylglycerophosphate (didodecanoyl, n-C12:0) → Phosphatidylglycerol (didodecanoyl, n-C12:0) + Phosphate in the periplasm. Phosphatidylglycerol phosphate phosphatase (periplasm, n-C14:0) (EC 3.1.3.27), no gene assigned.
- H2O + Phosphatidylglycerol (didodecanoyl, n-C12:0) → 2-Acyl-sn-glycero-3-phosphoglycerol (n-C12:0) + Dodecanoate (n-C12:0) + H+ in the periplasm. Phospholipase A1 (phosphatidylglycerol, n-C12:0) (periplasm), no gene assigned.
- H2O + Phosphatidylglycerol (didodecanoyl, n-C12:0) → 1-Acyl-sn-glycero-3-phosphoglycerol (n-C12:0) + Dodecanoate (n-C12:0) + H+ in the periplasm. Phospholipase A2 (phosphatidylglycerol, n-C12:0) (periplasm), no gene assigned.
- 1-Acyl-sn-glycero-3-phosphoglycerol (n-C12:0) + H2O → Dodecanoate (n-C12:0) + Glycerophosphoglycerol + H+ in the periplasm. Lysophospholipase L1 (2-acylglycerophosphoglycerol, n-C12:0) (periplasm), no gene assigned.
- H2O + Phosphatidylglycerophosphate (ditetradecanoyl, n-C14:0) → Phosphatidylglycerol (ditetradecanoyl, n-C14:0) + Phosphate in the periplasm. Phosphatidylglycerol phosphate phosphatase (periplasm, n-C14:0), no gene assigned.
- 2 Phosphatidylglycerol (ditetradecanoyl, n-C14:0) ⇌ Cardiolipin (tetratetradecanoyl, n-C14:0) + Glycerol in the periplasm. Cardiolipin synthase (periplasmic, n-C14:0), no gene assigned.
- Cardiolipin (tetratetradecanoyl, n-C14:0) + H2O → H+ + 1,2-ditetradecanoyl-sn-glycerol 3-phosphate + Phosphatidylglycerol (ditetradecanoyl, n-C14:0) in the periplasm. Cardiolipin hydrolase (periplasm, n-C14:0), no gene assigned.
- H2O + 1,2-ditetradecanoyl-sn-glycerol 3-phosphate → 1,2-Diacyl-sn-glycerol (ditetradecanoyl, n-C14:0) + Phosphate in the periplasm. Phosphatidate phosphatase (periplasmic, n-C14:0), no gene assigned.
- H2O + Phosphatidylglycerol (ditetradecanoyl, n-C14:0) → 2-Acyl-sn-glycero-3-phosphoglycerol (n-C14:0) + H+ + Tetradecanoate (n-C14:0) in the periplasm. Phospholipase A1 (phosphatidylglycerol, n-C14:0) (periplasm), no gene assigned.
- 2 Phosphatidylglycerol (dioctadecanoyl, n-C18:0) ⇌ Cardiolipin (tetraoctadecanoyl, n-C18:0) + Glycerol in the periplasm. Cardiolipin synthase (periplasmic, n-C18:0), no gene assigned.
- Cardiolipin (tetraoctadecanoyl, n-C18:0) + H2O → H+ + 1,2-dioctadecanoyl-sn-glycerol 3-phosphate + Phosphatidylglycerol (dioctadecanoyl, n-C18:0) in the periplasm. Cardiolipin hydrolase (periplasm, n-C18:0), no gene assigned.
- H2O + 1,2-dioctadecanoyl-sn-glycerol 3-phosphate → 1,2-Diacyl-sn-glycerol (dioctadecanoyl, n-C18:0) + Phosphate in the periplasm. Phosphatidate phosphatase (periplasmic, n-C18:0), no gene assigned.
- H2O + Phosphatidylglycerol (dioctadecanoyl, n-C18:0) → 2-Acyl-sn-glycero-3-phosphoglycerol (n-C18:0) + H+ + Octadecanoate (n-C18:0) in the periplasm. Phospholipase A1 (phosphatidylglycerol, n-C18:0) (periplasm), no gene assigned.
- 2 Phosphatidylglycerol (dioctadec-11-enoyl, n-C18:1) ⇌ Cardiolipin (tetraoctadec-11-enoyl, n-C18:1) + Glycerol in the periplasm. Cardiolipin synthase (periplasmic, n-C18:1), no gene assigned.
- Cardiolipin (tetraoctadec-11-enoyl, n-C18:1) + H2O → H+ + 1,2-dioctadec-11-enoyl-sn-glycerol 3-phosphate + Phosphatidylglycerol (dioctadec-11-enoyl, n-C18:1) in the periplasm. Cardiolipin hydrolase (periplasm, n-C18:1), no gene assigned.
- H2O + 1,2-dioctadec-11-enoyl-sn-glycerol 3-phosphate → 1,2-Diacyl-sn-glycerol (dioctadec-11-enoyl, n-C18:1) + Phosphate in the periplasm. Phosphatidate phosphatase (periplasmic, n-C18:1), no gene assigned.
- H2O + Phosphatidylglycerol (dioctadec-11-enoyl, n-C18:1) → 2-Acyl-sn-glycero-3-phosphoglycerol (n-C18:1) + H+ + Octadecenoate (n-C18:1) in the periplasm. Phospholipase A1 (phosphatidylglycerol, n-C18:1) (periplasm), no gene assigned.
- H2O + Phosphatidylglycerophosphate (ditetradec-7-enoyl, n-C14:1) → Phosphatidylglycerol (ditetradec-7-enoyl, n-C14:1) + Phosphate in the periplasm. Phosphatidylglycerol phosphate phosphatase (periplasm, n-C14:1), no gene assigned.
- H2O + Phosphatidylglycerol (ditetradec-7-enoyl, n-C14:1) → 2-Acyl-sn-glycero-3-phosphoglycerol (n-C14:1) + H+ + Tetradecenoate (n-C14:1) in the periplasm. Phospholipase A1 (phosphatidylglycerol, n-C14:1) (periplasm), no gene assigned.
- H2O + Phosphatidylglycerol (ditetradec-7-enoyl, n-C14:1) → 1-Acyl-sn-glycero-3-phosphoglycerol (n-C14:1) + H+ + Tetradecenoate (n-C14:1) in the periplasm. Phospholipase A2 (phosphatidylglycerol, n-C14:1) (periplasm), no gene assigned.
- 1-Acyl-sn-glycero-3-phosphoglycerol (n-C14:1) + H2O → Glycerophosphoglycerol + H+ + Tetradecenoate (n-C14:1) in the periplasm. Lysophospholipase L1 (2-acylglycerophosphoglycerol, n-C14:1) (periplasm), no gene assigned.
- H2O + Phosphatidylglycerophosphate (dihexadecanoyl, n-C16:0) → Phosphatidylglycerol (dihexadecanoyl, n-C16:0) + Phosphate in the periplasm. Phosphatidylglycerol phosphate phosphatase (periplasm, n-C16:0) (EC 3.1.3.27), no gene assigned.
- H2O + Phosphatidylglycerol (dihexadecanoyl, n-C16:0) → 2-Acyl-sn-glycero-3-phosphoglycerol (n-C16:0) + H+ + Hexadecanoate (n-C16:0) in the periplasm. Phospholipase A1 (phosphatidylglycerol, n-C16:0) (periplasm), no gene assigned.
- H2O + Phosphatidylglycerophosphate (dihexadec-9-enoyl, n-C16:1) → Phosphatidylglycerol (dihexadec-9-enoyl, n-C16:1) + Phosphate in the periplasm. Phosphatidylglycerol phosphate phosphatase (periplasm, n-C16:1) (EC 3.1.3.27), no gene assigned.
- H2O + Phosphatidylglycerol (dihexadec-9-enoyl, n-C16:1) → 2-Acyl-sn-glycero-3-phosphoglycerol (n-C16:1) + H+ + Hexadecenoate (n-C16:1) in the periplasm. Phospholipase A1 (phosphatidylglycerol, n-C16:1) (periplasm), no gene assigned.
- H2O + Phosphatidylglycerophosphate (dioctadecanoyl, n-C18:0) → Phosphatidylglycerol (dioctadecanoyl, n-C18:0) + Phosphate in the periplasm. Phosphatidylglycerol phosphate phosphatase (periplasm, n-C18:0) (EC 3.1.3.27), no gene assigned.
- H2O + Phosphatidylglycerophosphate (dioctadec-11-enoyl, n-C18:1) → Phosphatidylglycerol (dioctadec-11-enoyl, n-C18:1) + Phosphate in the periplasm. Phosphatidylglycerol phosphate phosphatase (periplasm, n-C18:1) (EC 3.1.3.27), no gene assigned.
- H2O + 1,2-ditetradec-7-enoyl-sn-glycerol 3-phosphate → 2-tetradec-7-enoyl-sn-glycerol 3-phosphate + Tetradecenoate (n-C14:1) in the periplasm. Phospholipase A1 (phosphatidate, n-C14:1) (periplasm) (EC 3.1.1.32), no gene assigned.
- H2O + 1,2-dihexadec-9-enoyl-sn-glycerol 3-phosphate → 2-hexadec-9-enoyl-sn-glycerol 3-phosphate + Hexadecenoate (n-C16:1) in the periplasm. Phospholipase A1 (phosphatidate, n-C16:1) (periplasm), no gene assigned.
- H2O + Phosphatidylethanolamine (didodecanoyl, n-C12:0) → 2-Acyl-sn-glycero-3-phosphoethanolamine (n-C12:0) + Dodecanoate (n-C12:0) + H+ in the periplasm. Phospholipase A1 (phosphatidylethanolamine, n-C12:0) (periplasm), no gene assigned.
- H2O + Phosphatidylethanolamine (ditetradecanoyl, n-C14:0) → 2-Acyl-sn-glycero-3-phosphoethanolamine (n-C14:0) + H+ + Tetradecanoate (n-C14:0) in the periplasm. Phospholipase A1 (phosphatidylethanolamine, n-C14:0) (periplasm), no gene assigned.
- H2O + Phosphatidylethanolamine (ditetradec-7-enoyl, n-C14:1) → 2-Acyl-sn-glycero-3-phosphoethanolamine (n-C14:1) + H+ + Tetradecenoate (n-C14:1) in the periplasm. Phospholipase A1 (phosphatidylethanolamine, n-C14:1) (periplasm), no gene assigned.
- H2O + Phosphatidylethanolamine (dihexadecanoyl, n-C16:0) → 2-Acyl-sn-glycero-3-phosphoethanolamine (n-C16:0) + H+ + Hexadecanoate (n-C16:0) in the periplasm. Phospholipase A1 (phosphatidylethanolamine, n-C16:0) (periplasm) (EC 3.1.1.32), no gene assigned.
- H2O + Phosphatidylethanolamine (dihexadec-9enoyl, n-C16:1) → 2-Acyl-sn-glycero-3-phosphoethanolamine (n-C16:1) + H+ + Hexadecenoate (n-C16:1) in the periplasm. Phospholipase A1 (phosphatidylethanolamine, n-C16:1) (periplasm), no gene assigned.
- H2O + Phosphatidylethanolamine (dioctadecanoyl, n-C18:0) → 2-Acyl-sn-glycero-3-phosphoethanolamine (n-C18:0) + H+ + Octadecanoate (n-C18:0) in the periplasm. Phospholipase A1 (phosphatidylethanolamine, n-C18:0) (periplasm) (EC 3.1.1.32), no gene assigned.
- H2O + Phosphatidylethanolamine (dioctadec-11-enoyl, n-C18:1) → 2-Acyl-sn-glycero-3-phosphoethanolamine (n-C18:1) + H+ + Octadecenoate (n-C18:1) in the periplasm. Phospholipase A1 (phosphatidylethanolamine, n-C18:1) (periplasm), no gene assigned.
- H2O + 1,2-didodecanoyl-sn-glycerol 3-phosphate → 1-dodecanoyl-sn-glycerol 3-phosphate + Dodecanoate (n-C12:0) + H+ in the periplasm. Phospholipase A2 (phosphatidate, n-C12:0) (periplasm) (EC 3.1.1.4), no gene assigned.
- 1-dodecanoyl-sn-glycerol 3-phosphate + H2O → Dodecanoate (n-C12:0) + Glycerol 3-phosphate + H+ in the periplasm. Lysophospholipase L1 (2-acylglycerophosphotidate, n-C12:0) (periplasm) (EC 3.1.1.5), no gene assigned.

Subsystem: Glycerophospholipid metabolism